Pathway: Amino sugar and nucleotide sugar metabolism - Porphyrobacter sp. HT-58-2
KEGG pathway phz00520
Organism: Porphyrobacter sp. HT-58-2 (Prokaryotes > Bacteria > Alphaproteobacteria > Porphyrobacter)
Derived from the reference map by orthology, which does not show that the pathway is active here.
Class: Metabolism > Glycan biosynthesis and metabolism

UDP-MurNAc biosynthesis, Fru-6P => UDP-MurNAc (module M00995, complete in this genome)
(1) D-Fructose 6-phosphate => D-Glucosamine 6-phosphate. L-Glutamine + D-Fructose 6-phosphate <=> L-Glutamate + D-Glucosamine 6-phosphate (R00768, EC 2.6.1.16). Catalysed by glutamine---fructose-6-phosphate transaminase (isomerizing): glmS (CHX26_07605), glmS (CHX26_09025).
(2) D-Glucosamine 6-phosphate <=> alpha-D-Glucosamine 1-phosphate. alpha-D-Glucosamine 1-phosphate <=> D-Glucosamine 6-phosphate (R02060, EC 5.4.2.10). Catalysed by phosphoglucosamine mutase: CHX26_04855.
(3) alpha-D-Glucosamine 1-phosphate => N-Acetyl-alpha-D-glucosamine 1-phosphate. Acetyl-CoA + alpha-D-Glucosamine 1-phosphate <=> CoA + N-Acetyl-alpha-D-glucosamine 1-phosphate (R05332, EC 2.3.1.157). Catalysed by bifunctional UDP-N-acetylglucosamine pyrophosphorylase / glucosamine-1-phosphate N-acetyltransferase: glmU (CHX26_13425).
(4) N-Acetyl-alpha-D-glucosamine 1-phosphate => UDP-N-acetyl-alpha-D-glucosamine. UTP + N-Acetyl-alpha-D-glucosamine 1-phosphate <=> Diphosphate + UDP-N-acetyl-alpha-D-glucosamine (R00416, EC 2.7.7.23). Catalysed by bifunctional UDP-N-acetylglucosamine pyrophosphorylase / glucosamine-1-phosphate N-acetyltransferase: glmU.
(5) UDP-N-acetyl-alpha-D-glucosamine => UDP-N-acetyl-3-(1-carboxyvinyl)-D-glucosamine. Phosphoenolpyruvate + UDP-N-acetyl-alpha-D-glucosamine <=> UDP-N-acetyl-3-(1-carboxyvinyl)-D-glucosamine + Orthophosphate (R00660, EC 2.5.1.7). Catalysed by UDP-N-acetylglucosamine 1-carboxyvinyltransferase: murA (CHX26_02580).
(6) UDP-N-acetyl-3-(1-carboxyvinyl)-D-glucosamine => UDP-N-acetylmuramate. UDP-N-acetylmuramate + NAD+ <=> UDP-N-acetyl-3-(1-carboxyvinyl)-D-glucosamine + NADH + H+ (R03191, EC 1.3.1.98). Catalysed by UDP-N-acetylmuramate dehydrogenase: CHX26_07055. Alternatively: UDP-N-acetylmuramate + NADP+ <=> UDP-N-acetyl-3-(1-carboxyvinyl)-D-glucosamine + NADPH + H+ (R03192, EC 1.3.1.98). Catalysed by UDP-N-acetylmuramate dehydrogenase: CHX26_07055.

UDP-Glc biosynthesis, Glc => UDP-Glc (module M00549, complete in this genome)
(1) alpha-D-Glucose => alpha-D-Glucose 6-phosphate. ATP + alpha-D-Glucose <=> ADP + alpha-D-Glucose 6-phosphate (R01786, EC 2.7.1.2). Catalysed by glucokinase: CHX26_06590.
(2) alpha-D-Glucose 6-phosphate <=> D-Glucose 1-phosphate. D-Glucose 1-phosphate <=> alpha-D-Glucose 6-phosphate (R00959, EC 5.4.2.2). Catalysed by phosphoglucomutase: CHX26_06415.
(3) D-Glucose 1-phosphate <=> UDP-glucose. UTP + D-Glucose 1-phosphate <=> Diphosphate + UDP-glucose (R00289, EC 2.7.7.9). Catalysed by UTP--glucose-1-phosphate uridylyltransferase: CHX26_02585.

GDP-Man biosynthesis, Fru-6P => GDP-Man (module M01000, complete in this genome)
(1) D-Fructose 6-phosphate <=> D-Mannose 6-phosphate. D-Mannose 6-phosphate <=> D-Fructose 6-phosphate (R00772, EC 5.3.1.8). Catalysed by mannose-6-phosphate isomerase: CHX26_04235.
(2) D-Mannose 6-phosphate <=> D-Mannose 1-phosphate (R01818, EC 5.4.2.8). Catalysed by phosphomannomutase: CHX26_00875.
(3) D-Mannose 1-phosphate <=> GDP-mannose. GTP + D-Mannose 1-phosphate <=> Diphosphate + GDP-mannose (R00885, EC 2.7.7.13). Catalysed by mannose-1-phosphate guanylyltransferase: CHX26_04230.

UDP-Gal biosynthesis, Gal => UDP-Gal (module M00554, complete in this genome)
(1) alpha-D-Galactose => alpha-D-Galactose 1-phosphate. ATP + alpha-D-Galactose <=> ADP + alpha-D-Galactose 1-phosphate (R01092, EC 2.7.1.6). Catalysed by galactokinase: galK (CHX26_05100).
(2) alpha-D-Galactose 1-phosphate <=> UDP-alpha-D-galactose. UDP-glucose + alpha-D-Galactose 1-phosphate <=> D-Glucose 1-phosphate + UDP-alpha-D-galactose (R00955, EC 2.7.7.12). Catalysed by UDPglucose--hexose-1-phosphate uridylyltransferase: CHX26_05095.

UDP-GlcA/GalA biosynthesis, UDP-Glc => UDP-GlcA => UDP-GalA (module M00999, complete in this genome)
(1) UDP-glucose => UDP-glucuronate. UDP-glucose + H2O + 2 NAD+ <=> UDP-glucuronate + 2 NADH + 2 H+ (R00286, EC 1.1.1.22). Catalysed by UDPglucose 6-dehydrogenase: CHX26_14900.
(2) UDP-glucuronate <=> UDP-D-galacturonate (R01385, EC 5.1.3.6). Catalysed by UDP-glucuronate 4-epimerase: CHX26_02150.

UDP-MurNAc biosynthesis, anhMurNAc => UDP-MurNAc (module M00996, partly present)
(1) 1,6-Anhydro-N-acetyl-beta-muramate => N-Acetylmuramic acid 6-phosphate. Reaction R12755. No gene is listed for this step.
(2) N-Acetylmuramic acid 6-phosphate => N-Acetylmuramate. Reaction R11785. No gene is listed for this step.
(3) N-Acetylmuramate => N-Acetylmuramic acid alpha-1-phosphate. N-Acetylmuramate + ATP <=> N-Acetylmuramic acid alpha-1-phosphate + ADP (R11024, EC 2.7.1.221). Catalysed by N-acetylmuramate 1-kinase: CHX26_10045.
(4) N-Acetylmuramic acid alpha-1-phosphate => UDP-N-acetylmuramate. N-Acetylmuramic acid alpha-1-phosphate + UTP <=> UDP-N-acetylmuramate + Diphosphate (R11025, EC 2.7.7.99). Catalysed by N-acetyl-alpha-D-muramate 1-phosphate uridylyltransferase: CHX26_10050.

Further reactions
- UDP-glucose <=> UDP-alpha-D-galactose (R00291, EC 5.1.3.2). Catalysed by UDP-glucose 4-epimerase: galE (CHX26_00180).
- UDP-N-acetyl-alpha-D-glucosamine <=> UDP-N-acetyl-D-mannosamine (R00420, EC 5.1.3.14). Catalysed by UDP-N-acetylglucosamine 2-epimerase (non-hydrolysing): CHX26_08900.
- N-Acetyl-D-glucosamine => N-Acetyl-alpha-D-glucosamine 1-phosphate. N-Acetyl-D-glucosamine + ATP <=> N-Acetyl-alpha-D-glucosamine 1-phosphate + ADP (R08968, EC 2.7.1.162, 2.7.1.-). Catalysed by N-acetylmuramate 1-kinase: CHX26_10045.
- Chitobiose => N-Acetyl-D-glucosamine. Chitobiose + H2O <=> 2 N-Acetyl-D-glucosamine (R00022, EC 3.2.1.52). Catalysed by beta-N-acetylhexosaminidase: CHX26_06820.
- alpha-D-Glucose 6-phosphate <=> beta-D-Fructose 6-phosphate (R02740, EC 5.3.1.9). Catalysed by glucose-6-phosphate isomerase: CHX26_09880.
- alpha-D-Glucose 6-phosphate <=> D-Fructose 6-phosphate (R13199, EC 5.3.1.9). Catalysed by glucose-6-phosphate isomerase: CHX26_09880.
- D-Glucose 1-phosphate <=> ADP-glucose. ATP + D-Glucose 1-phosphate <=> Diphosphate + ADP-glucose (R00948, EC 2.7.7.27). Catalysed by glucose-1-phosphate adenylyltransferase: glgC (CHX26_06425).
- D-Mannose => D-Mannose 6-phosphate. Protein N(pi)-phospho-L-histidine + D-Mannose <=> Protein histidine + D-Mannose 6-phosphate (R02630, EC 2.7.1.191). Catalysed by mannose PTS system EIIA component: CHX26_07375.
- GDP-mannose => GDP-D-mannuronate. GDP-mannose + H2O + 2 NAD+ <=> GDP-D-mannuronate + 2 NADH + 2 H+ (R00880, EC 1.1.1.132). Catalysed by GDP-mannose 6-dehydrogenase: CHX26_00290.
- D-Fructose => D-Fructose 6-phosphate. ATP + D-Fructose <=> ADP + D-Fructose 6-phosphate (R00760, EC 2.7.1.4). Catalysed by fructokinase: CHX26_06550.

Modules complete in this genome
- UDP-Glc biosynthesis, Glc => UDP-Glc (M00549)
- UDP-Gal biosynthesis, Gal => UDP-Gal (M00554)
- UDP-GlcNAc biosynthesis, prokaryotes, Fru-6P => UDP-GlcNAc (M00909)
- UDP-MurNAc biosynthesis, Fru-6P => UDP-MurNAc (M00995)
- UDP-GlcA/GalA biosynthesis, UDP-Glc => UDP-GlcA => UDP-GalA (M00999)
- GDP-Man biosynthesis, Fru-6P => GDP-Man (M01000)
